1357994.3 (emmamglass/PATHGENN): Cysteine and methionine metabolism
Organism: Campylobacter jejuni subsp. jejuni 00-2425
23 reactions and 21 genes.
The model file names no subsystems; reactions are grouped by the subsystem or pathway that their identifiers have in BiGG, VMH, KEGG or MetaCyc, so a group may be only a fragment of its pathway.
Gene identifiers with a prefix, such as cjn:ICDCCJ07001_110, appear to be sequence matches in KEGG and can belong to other species.

reaction | equation | compartment | EC | gene rule | PMID
rxn00426_c: L-Serine hydro-lyase (deaminating) | L-Serine <=> Dehydroalanine + H2O | cytosol | 4.3.1.17 | cje:Cj1624c | -
rxn30734_c: 5'-methylthioadenosine nucleosidase | 5-Methylthioadenosine + H2O <=> 5-Methylthio-D-ribose + Adenine | cytosol | 3.2.2.16, 3.2.2.9 | ctak:4412677_00182 or cjn:ICDCCJ07001_110 | -
rxn00143_c: S-Adenosyl-L-homocysteine homocysteinylribohydrolase | H2O + S-Adenosyl-homocysteine <=> S-Ribosylhomocysteine + Adenine | cytosol | 3.2.2.9 | ctak:4412677_00182 or cjn:ICDCCJ07001_110 | -
rxn14169_c: S-(5-deoxy-D-ribos-5-yl)-L-homocysteine homocysteine-lyase[(4S)-4,5-dihydroxypentan-2,3-dione-forming] | S-Ribosylhomocysteine => N-(3-Oxododecanoyl)homoserine lactone + Homocysteine | cytosol | 4.4.1.21 | cje:Cj1198 | -
rxn35345_c: 5-Methyltetrahydrofolate:L-homocysteine S-methyltransferase | Homocysteine + 5-Methyltetrahydrofolate <=> L-Methionine + Tetrahydrofolate | cytosol | 2.1.1.13 | daa:AKL17_2636 | -
rxn28979_c: Methionine Adenosyltransferase | H2O + ATP + L-Methionine => Phosphate + PPi + S-Adenosyl-L-methionine + H+ | cytosol | 2.5.1.6 | cje:Cj1096c | -
rxn35283_c: DNA (cytosine-5-)-methyltransferase | DNA cytosine + S-Adenosyl-L-methionine <=> DNA 5-methylcytosine + S-Adenosyl-homocysteine + H+ | cytosol | 2.1.1.37 | mani:DP067_03585 or dsw:QR90_05065 | -
rxn30731_c: L-Methionine methanethiol-lyase (deaminating) | H2O + L-Methionine => MTTL + NH3 + 2-Oxobutyrate | cytosol | 4.4.1.11 | cbi:CLJ_B0032 | -
rxn35284_c: 5-Methyltetrahydropteroyltriglutamate---Homocysteine S-Methyltransferase | Homocysteine + 5-Methyltetrahydropteroyltri-L-glutamate => L-Methionine + Tetrahydropteroyltri-L-glutamate | cytosol | 2.1.1.14 | cjej:N564_01164 | -
rxn01735_c: L-Cystine L-Cysteine-Lyase (Deaminating) | L-Cystine + H2O <=> Thiocysteine + NH3 + Pyruvate | cytosol | 4.4.1.1, 4.4.1.8 | cjb:BN148_1393 or cjj:CJJ81176_1392 | -
rxn30634_c: Beta-cystathionase | (2R)-2-azaniumyl-4-{[(2R)-2-azaniumyl-2-carboxylatoethyl]sulfanyl}butanoate + H2O => NH3 + Pyruvate + Homocysteine | cytosol | 4.4.1.8 | cjb:BN148_1393 or cjj:CJJ81176_1392 | -
rxn03057_c: 5-Methylthio-5-deoxy-D-ribose-1-phosphate ketol-isomerase | methylthioribose-1-phosphate <=> methylthioribulose-1-phosphate | cytosol | 5.3.1.23 | aae:aq_2114 | -
rxn02228_c: 3-Mercaptolactate:NAD+ oxidoreductase | 3-Mercaptolactate + NAD <=> Mercaptopyruvate + NADH + H+ | cytosol | 1.1.1.27 | cjej:N564_01129 | -
rxn34671_c: CGT | L-Glutamate + Mercaptopyruvate <=> 2-Oxoglutarate + L-Cysteine | cytosol | 2.6.1.1, 2.6.1.3 | cje:Cj0762c | -
rxn33740_c: L-Cysteate:2-oxoglutarate aminotransferase | L-Cysteate + 2-Oxoglutarate <=> 3-Sulfopyruvate + L-Glutamate | cytosol | 2.6.1.1 | cje:Cj0762c | -
rxn33295_c: 3-Sulfino-L-Alanine:2-Oxoglutarate Aminotransferase | 3-Sulfinoalanine + 2-Oxoglutarate <=> 3-Sulfinopyruvate + L-Glutamate | cytosol | 2.6.1.1 | cje:Cj0762c | -
rxn04934_c: (R)-2-hydroxyacid:NAD+ oxidoreductase | (2R)-3-Sulfolactate + NAD <=> NADH + H+ + 3-Sulfopyruvate | cytosol | 1.1.1.272, 1.1.1.337 | cje:Cj0532 | -
rxn33352_c: L-Cysteine Hydrogen-Sulfide-Lyase (Deaminating; Pyruvate-Forming) | L-Cysteine + H2O => NH3 + Pyruvate + H+ + H2S | cytosol | 4.1.99.1, 4.4.1.1, 4.4.1.28 | cjb:BN148_1393 or cjj:CJJ81176_1392 | -
rxn35281_c: O-Acetyl-L-Homoserine:Hydrogen Sulfide S-(3-Amino-3-Carboxypropyl)Transferase | O-Acetyl-L-homoserine + H2S => Acetate + Homocysteine | cytosol | 2.5.1.49, 4.2.99.10 | cjej:N564_01723 | -
rxn32343_c: Cysteine Synthase | H2S + O-Acetyl-L-serine => Acetate + L-Cysteine | cytosol | 2.5.1.47, 2.5.1.65 | cje:Cj0912c | -
rxn33981_c: Homoserine O-Succinyltransferase | Succinyl-CoA + L-Homoserine => O-Succinyl-L-homoserine + CoA | cytosol | 2.3.1.46 | cje:Cj1726c | -
rxn01303_c: Acetyl-CoA:L-homoserine O-acetyltransferase | Acetyl-CoA + L-Homoserine => CoA + O-Acetyl-L-homoserine | cytosol | 2.3.1.31 | cje:Cj1726c | -
rxn27109_c: Serine Acetyltransferase | Acetyl-CoA + L-Serine <=> CoA + O-Acetyl-L-serine | cytosol | 2.3.1.30 | cje:Cj0763c or lic:LIC_12184 | -

Genes: cje:Cj1624c, cje:Cj1198, ctak:4412677_00182, cjn:ICDCCJ07001_110, cjb:BN148_1393, cjj:CJJ81176_1392, mani:DP067_03585, dsw:QR90_05065, aae:aq_2114, daa:AKL17_2636, cjej:N564_01164, cjej:N564_01129, cje:Cj0762c, cjej:N564_01723, cje:Cj0912c, cje:Cj1726c, cje:Cj0763c, lic:LIC_12184, cje:Cj1096c, cbi:CLJ_B0032, cje:Cj0532